Cardiolipin Biosynthesis CL(i-12:0/i-24:0/a-17:0/a-25:0) (SMP0054674, PW055582)

Organism: Homo sapiens
Category: Disease

Steps:
1. NADH + Dihydroxyacetone phosphate + Hydrogen Ion => NAD + Glycerol 3-phosphate; catalyst: Glycerol-3-phosphate dehydrogenase [NAD(+)], cytoplasmic (GPD1)
2. Isododecanoyl-CoA + Glycerol 3-phosphate => Coenzyme A + LPA(i-12:0/0:0); catalyst: Glycerol-3-phosphate acyltransferase 1, mitochondrial (GPAM)
3. LPA(i-12:0/0:0) + Isotetracosanoyl-CoA => Coenzyme A + PA(i-12:0/i-24:0); catalyst: 1-acyl-sn-glycerol-3-phosphate acyltransferase epsilon (AGPAT5)
4. PA(i-12:0/i-24:0) + Cytidine triphosphate => CDP-DG(i-12:0/i-24:0) + Pyrophosphate; catalyst: Phosphatidate cytidylyltransferase 2 (CDS2); EC 2.7.7.41
5. CDP-DG(i-12:0/i-24:0) + Glycerol 3-phosphate => Cytidine monophosphate + PGP(i-12:0/i-24:0); catalyst: CDP-diacylglycerol--glycerol-3-phosphate 3-phosphatidyltransferase, mitochondrial (PGS1); EC 2.7.8.5
6. Water + PGP(i-12:0/i-24:0) => PG(i-12:0/i-24:0) + Phosphate; catalyst: Phosphatidylglycerophosphatase and protein-tyrosine phosphatase 1 (PTPMT1)
7. PG(i-12:0/i-24:0) + CDP-DG(a-17:0/a-25:0) => Cytidine monophosphate + CL(i-12:0/i-24:0/a-17:0/a-25:0); catalyst: Cardiolipin synthase (CRLS1)

Linked pathways:
Glycolysis via Dihydroxyacetone phosphate

Proteins:
Phosphatidate cytidylyltransferase 2 (CDS2, O95674); Cardiolipin synthase (CRLS1, Q9UJA2); CDP-diacylglycerol--glycerol-3-phosphate 3-phosphatidyltransferase, mitochondrial (PGS1, Q32NB8); Glycerol-3-phosphate acyltransferase 1, mitochondrial (GPAM, Q9HCL2); Glycerol-3-phosphate dehydrogenase [NAD(+)], cytoplasmic (GPD1, P21695); Phosphatidylglycerophosphatase and protein-tyrosine phosphatase 1 (PTPMT1, Q8WUK0); 1-acyl-sn-glycerol-3-phosphate acyltransferase epsilon (AGPAT5, Q9NUQ2)

Metabolites:
CDP-DG(a-17:0/a-25:0); CDP-DG(i-12:0/i-24:0); CL(i-12:0/i-24:0/a-17:0/a-25:0); Coenzyme A; Cytidine monophosphate; Cytidine triphosphate; Dihydroxyacetone phosphate; Glycerol 3-phosphate; Hydrogen Ion; Isododecanoyl-CoA; Isotetracosanoyl-CoA; LPA(i-12:0/0:0); NAD; NADH; PA(i-12:0/i-24:0); PG(i-12:0/i-24:0); PGP(i-12:0/i-24:0); Phosphate; Pyrophosphate; Water

Description:
Cardiolipin (CL) is an important component of the inner mitochondrial membrane where it constitutes about 20% of the total lipid composition. It is essential for the optimal function of numerous enzymes that are involved in mitochondrial energy metabolism. (Wikipedia) Cardiolipin biosynthesis occurs mainly in the mitochondria, but there also exists an alternative synthesis route for CDP-diacylglycerol that takes place in the endoplasmic reticulum. This second route may supplement this pathway. All membrane-localized enzymes are coloured dark green in the image. First, dihydroxyacetone phosphate (or glycerone phosphate) from glycolysis is used by the cytosolic enzyme glycerol-3-phosphate dehydrogenase [NAD(+)] to synthesize sn-glycerol 3-phosphate. Second, the mitochondrial outer membrane enzyme glycerol-3-phosphate acyltransferase esterifies an acyl-group to the sn-1 position of sn-glycerol 3-phosphate to form 1-acyl-sn-glycerol 3-phosphate (lysophosphatidic acid or LPA). Third, the enzyme 1-acyl-sn-glycerol-3-phosphate acyltransferase converts LPA into phosphatidic acid (PA or 1,2-diacyl-sn-glycerol 3-phosphate) by esterifying an acyl-group to the sn-2 position of the glycerol backbone. PA is then transferred to the inner mitochondrial membrane to continue cardiolipin synthesis. Fourth, magnesium-dependent phosphatidate cytidylyltransferase catalyzes the conversion of PA into CDP-diacylglycerol. Fifth, CDP-diacylglycerol--glycerol-3-phosphate 3-phosphatidyltransferase synthesizes phosphatidylglycerophosphate (PGP). Sixth, phosphatidylglycerophosphatase and protein-tyrosine phosphatase dephosphorylates PGP to form phosphatidylglycerol (PG). Last, cardiolipin synthase catalyzes the synthesis of cardiolipin by transferring a phosphatidyl group from a second CDP-diacylglycerol to PG. It requires a divalent metal cation cofactor. Newly synthesized cardiolipins undergo remodeling, a process carried out by the enzyme tafazzin. A mutated tafazzin gene disrupts this post-synthetic remodeling and causes Barth syndrome (BTHS), an X-linked human disease (PMID: 16973164). BTHS patients seem to lack acyl specificity and consequently, many potential cardiolipin species can exist (PMID: 16226238).

References:
PMID 16678169, PMID 21173190, PMID 22409430, PMID 18238778, PMID 16460752, PMID 24549054, PMID 7772607, PMID 14702039, PMID 17974005